allOutput (diCenzo-GC/S_meliloti_pSymA_swapping): Lipopolysaccharide biosynthesis
Organism: an organism or community that the file does not name
18 reactions and 8 genes.
The model file names no subsystems; reactions are grouped by the subsystem or pathway that their identifiers have in BiGG, VMH, KEGG or MetaCyc, so a group may be only a fragment of its pathway.

reaction | equation | compartment | EC | gene rule | PMID
sedoheptulose 7-phosphate isomerase | Sedoheptulose7-phosphate → D-Glycero-D-manno-heptose7-phosphate | cytosol | 5.3.1.28 | unknown gene | -
D-glycero-D-manno-heptose 7-phosphate kinase | ATP + D-Glycero-D-manno-heptose7-phosphate → ADP + D-Glycero-D-manno-heptose1-7-bisphosphate | cytosol | 2.7.1.167 | unknown gene | -
D-glycero-D-manno-heptose 1,7-bisphosphate phosphatase | H2O + D-Glycero-D-manno-heptose1-7-bisphosphate → H+ + Phosphate + D-Glycero-D-manno-heptose1-phosphate | cytosol | 3.1.3.82 | unknown gene | -
D-glycero-D-manno-hepose 1-phosphate adenyltransferase | ATP + D-Glycero-D-manno-heptose1-phosphate → PPi + ADP-D-glycero-D-manno-heptose | cytosol | 2.7.7.70 | unknown gene | -
ADP-D-glycero-D-manno-heptose 6-epimerase | ADP-D-glycero-D-manno-heptose → ADP-L-glycero-D-manno-heptose | cytosol | 5.1.3.20 | unknown gene | -
2-Dehydro-3-deoxy-D-octonate-8-phosphate | H2O + Phosphoenolpyruvate + D-Arabinose5-phosphate → H+ + Phosphate + 3-Deoxy-D-manno-octulosonate8-phosphate | cytosol | 2.5.1.55, 4.1.2.16 | Annotated_BL225C.CDS.8211 | -
3-Deoxy-D-manno-octulosonate-8-phosphate 8-phosphohydrolase | H2O + 3-Deoxy-D-manno-octulosonate8-phosphate → H+ + Phosphate + KDO | cytosol | 3.1.3.45 | unknown gene | -
CTP:3-deoxy-D-manno-octulosonate cytidylyltransferase | KDO + CTP → PPi + CMP-KDO | cytosol | 2.7.7.38 | Annotated_BL225C.CDS.10464 | -
3-deoxy-D-manno-octulosonic acid transferase | CMP-KDO + Lipid IV(A) → CMP + KDO-lipid IV(A) | cytosol | 2.4.99.12 | unknown gene | -
3-deoxy-D-manno-octulosonic acid transferase | CMP-KDO + KDO-lipid IV(A) → CMP + kdo2-lipid iva | cytosol | 2.4.99.13 | unknown gene | -
Endotoxin Synthesis (lauroyl transferase) | kdo2-lipid iva + Dodecanoyl-ACP → Lauroyl-KDO2-lipid IV(A) + ACP | cytosol | 2.3.1.-, 2.3.1.241 | Annotated_BL225C.CDS.8882 | -
Endotoxin Synthesis (myristoyl transferase) | Lauroyl-KDO2-lipid IV(A) + Myristoyl-ACP → ACP + kdo2-lipid a | cytosol | 2.3.1.- | unknown gene | -
3 Hydroxytetradecanoly acyl carrier protein UDP N acetyl | HMA + UDP-N-acetylglucosamine → ACP + UDP-3-O-(beta-hydroxymyristoyl)-N-acetylglucosamine | cytosol | 2.3.1.129 | Annotated_BL225C.CDS.8277 | -
UDP-3-O-acetylglucosamine deacetylase | H2O + UDP-3-O-(beta-hydroxymyristoyl)-N-acetylglucosamine ⇌ Acetate + UDP-3-O-(beta-hydroxymyristoyl)-D-glucosamine | cytosol | 3.5.1.108 | Annotated_BL225C.CDS.9121 | -
UDP-3-O-(3-hydroxymyristoyl)glucosamine acyltransferase | HMA + UDP-3-O-(beta-hydroxymyristoyl)-D-glucosamine → H+ + UDP-2,3-bis(3-hydroxytetradecanoyl)glucosamine + ACP | cytosol | 2.3.1.191 | Annotated_BL225C.CDS.8275 | -
UDP-2,3-bis(3-hydroxytetradecanoyl)glucosamine diphosphatase | H2O + UDP-2,3-bis(3-hydroxytetradecanoyl)glucosamine → UMP + Lipid X | cytosol | 3.6.1.54 | unknown gene | -
UDP-2,3-bis(3-hydroxytetradecanoyl)-beta-D-glucosamine:2,3-bis-(3- | UDP-2,3-bis(3-hydroxytetradecanoyl)glucosamine + Lipid X ⇌ UDP + Lipid A disaccharide | cytosol | 2.4.1.182 | Annotated_BL225C.CDS.8279 | -
ATP:2,3,2',3'-tetrakis(3-hydroxytetradecanoyl)-D-glucosaminyl-beta- | ATP + Lipid A disaccharide ⇌ ADP + Lipid IV(A) | cytosol | 2.7.1.130 | Annotated_BL225C.CDS.7569 | -